Transport [erm, lp] in Saccharomyces cerevisiae S288C
Subsystem of The Consensus Genome-Scale Metabolic Model of Yeast (nsdeshmukh306-ai/cncm-i745-digital-twin), a genome-scale metabolic model of Saccharomyces cerevisiae S288C. It holds 78 reactions.

1. laurate transport, ER membrane-lipid particle (r_3681)
   laurate [endoplasmic reticulum membrane] <-> laurate [lipid particle]

2. myristate transport, ER membrane-lipid particle (r_3682)
   myristate [endoplasmic reticulum membrane] <-> myristate [lipid particle]

3. lignoceric acid transport, ER membrane-lipid particle (r_3683)
   lignoceric acid [endoplasmic reticulum membrane] <-> lignoceric acid [lipid particle]

4. cerotic acid transport, ER membrane-lipid particle (r_3684)
   cerotic acid [endoplasmic reticulum membrane] <-> cerotic acid [lipid particle]

5. TAG (1-16:0, 2-16:1, 3-16:0) transport, ER membrane-lipid particle (r_3685)
   triglyceride (1-16:0, 2-16:1, 3-16:0) [endoplasmic reticulum membrane] <-> triglyceride (1-16:0, 2-16:1, 3-16:0) [lipid particle]

6. TAG (1-16:0, 2-16:1, 3-16:1) transport, ER membrane-lipid particle (r_3686)
   triglyceride (1-16:0, 2-16:1, 3-16:1) [endoplasmic reticulum membrane] <-> triglyceride (1-16:0, 2-16:1, 3-16:1) [lipid particle]

7. TAG (1-16:0, 2-16:1, 3-18:0) transport, ER membrane-lipid particle (r_3687)
   triglyceride (1-16:0, 2-16:1, 3-18:0) [endoplasmic reticulum membrane] <-> triglyceride (1-16:0, 2-16:1, 3-18:0) [lipid particle]

8. TAG (1-16:0, 2-16:1, 3-18:1) transport, ER membrane-lipid particle (r_3688)
   triglyceride (1-16:0, 2-16:1, 3-18:1) [endoplasmic reticulum membrane] <-> triglyceride (1-16:0, 2-16:1, 3-18:1) [lipid particle]

9. TAG (1-16:1, 2-16:1, 3-16:0) transport, ER membrane-lipid particle (r_3689)
   triglyceride (1-16:1, 2-16:1, 3-16:0) [endoplasmic reticulum membrane] <-> triglyceride (1-16:1, 2-16:1, 3-16:0) [lipid particle]

10. TAG (1-16:1, 2-16:1, 3-16:1) transport, ER membrane-lipid particle (r_3690)
   triglyceride (1-16:1, 2-16:1, 3-16:1) [endoplasmic reticulum membrane] <-> triglyceride (1-16:1, 2-16:1, 3-16:1) [lipid particle]

11. TAG (1-16:1, 2-16:1, 3-18:0) transport, ER membrane-lipid particle (r_3691)
   triglyceride (1-16:1, 2-16:1, 3-18:0) [endoplasmic reticulum membrane] <-> triglyceride (1-16:1, 2-16:1, 3-18:0) [lipid particle]

12. TAG (1-16:1, 2-16:1, 3-18:1) transport, ER membrane-lipid particle (r_3692)
   triglyceride (1-16:1, 2-16:1, 3-18:1) [endoplasmic reticulum membrane] <-> triglyceride (1-16:1, 2-16:1, 3-18:1) [lipid particle]

13. TAG (1-18:0, 2-16:1, 3-16:0) transport, ER membrane-lipid particle (r_3693)
   triglyceride (1-18:0, 2-16:1, 3-16:0) [endoplasmic reticulum membrane] <-> triglyceride (1-18:0, 2-16:1, 3-16:0) [lipid particle]

14. TAG (1-18:0, 2-16:1, 3-16:1) transport, ER membrane-lipid particle (r_3694)
   triglyceride (1-18:0, 2-16:1, 3-16:1) [endoplasmic reticulum membrane] <-> triglyceride (1-18:0, 2-16:1, 3-16:1) [lipid particle]

15. TAG (1-18:0, 2-16:1, 3-18:0) transport, ER membrane-lipid particle (r_3695)
   triglyceride (1-18:0, 2-16:1, 3-18:0) [endoplasmic reticulum membrane] <-> triglyceride (1-18:0, 2-16:1, 3-18:0) [lipid particle]

16. TAG (1-18:0, 2-16:1, 3-18:1) transport, ER membrane-lipid particle (r_3696)
   triglyceride (1-18:0, 2-16:1, 3-18:1) [endoplasmic reticulum membrane] <-> triglyceride (1-18:0, 2-16:1, 3-18:1) [lipid particle]

17. TAG (1-18:1, 2-16:1, 3-16:0) transport, ER membrane-lipid particle (r_3697)
   triglyceride (1-18:1, 2-16:1, 3-16:0) [endoplasmic reticulum membrane] <-> triglyceride (1-18:1, 2-16:1, 3-16:0) [lipid particle]

18. TAG (1-18:1, 2-16:1, 3-16:1) transport, ER membrane-lipid particle (r_3698)
   triglyceride (1-18:1, 2-16:1, 3-16:1) [endoplasmic reticulum membrane] <-> triglyceride (1-18:1, 2-16:1, 3-16:1) [lipid particle]

19. TAG (1-18:1, 2-16:1, 3-18:0) transport, ER membrane-lipid particle (r_3699)
   triglyceride (1-18:1, 2-16:1, 3-18:0) [endoplasmic reticulum membrane] <-> triglyceride (1-18:1, 2-16:1, 3-18:0) [lipid particle]

20. TAG (1-18:1, 2-16:1, 3-18:1) transport, ER membrane-lipid particle (r_3700)
   triglyceride (1-18:1, 2-16:1, 3-18:1) [endoplasmic reticulum membrane] <-> triglyceride (1-18:1, 2-16:1, 3-18:1) [lipid particle]

21. TAG (1-16:0, 2-18:1, 3-16:0) transport, ER membrane-lipid particle (r_3701)
   triglyceride (1-16:0, 2-18:1, 3-16:0) [endoplasmic reticulum membrane] <-> triglyceride (1-16:0, 2-18:1, 3-16:0) [lipid particle]

22. TAG (1-16:0, 2-18:1, 3-16:1) transport, ER membrane-lipid particle (r_3702)
   triglyceride (1-16:0, 2-18:1, 3-16:1) [endoplasmic reticulum membrane] <-> triglyceride (1-16:0, 2-18:1, 3-16:1) [lipid particle]

23. TAG (1-16:0, 2-18:1, 3-18:0) transport, ER membrane-lipid particle (r_3703)
   triglyceride (1-16:0, 2-18:1, 3-18:0) [endoplasmic reticulum membrane] <-> triglyceride (1-16:0, 2-18:1, 3-18:0) [lipid particle]

24. TAG (1-16:0, 2-18:1, 3-18:1) transport, ER membrane-lipid particle (r_3704)
   triglyceride (1-16:0, 2-18:1, 3-18:1) [endoplasmic reticulum membrane] <-> triglyceride (1-16:0, 2-18:1, 3-18:1) [lipid particle]

25. TAG (1-16:1, 2-18:1, 3-16:0) transport, ER membrane-lipid particle (r_3705)
   triglyceride (1-16:1, 2-18:1, 3-16:0) [endoplasmic reticulum membrane] <-> triglyceride (1-16:1, 2-18:1, 3-16:0) [lipid particle]

26. TAG (1-16:1, 2-18:1, 3-16:1) transport, ER membrane-lipid particle (r_3706)
   triglyceride (1-16:1, 2-18:1, 3-16:1) [endoplasmic reticulum membrane] <-> triglyceride (1-16:1, 2-18:1, 3-16:1) [lipid particle]

27. TAG (1-16:1, 2-18:1, 3-18:0) transport, ER membrane-lipid particle (r_3707)
   triglyceride (1-16:1, 2-18:1, 3-18:0) [endoplasmic reticulum membrane] <-> triglyceride (1-16:1, 2-18:1, 3-18:0) [lipid particle]

28. TAG (1-16:1, 2-18:1, 3-18:1) transport, ER membrane-lipid particle (r_3708)
   triglyceride (1-16:1, 2-18:1, 3-18:1) [endoplasmic reticulum membrane] <-> triglyceride (1-16:1, 2-18:1, 3-18:1) [lipid particle]

29. TAG (1-18:0, 2-18:1, 3-16:0) transport, ER membrane-lipid particle (r_3709)
   triglyceride (1-18:0, 2-18:1, 3-16:0) [endoplasmic reticulum membrane] <-> triglyceride (1-18:0, 2-18:1, 3-16:0) [lipid particle]

30. TAG (1-18:0, 2-18:1, 3-16:1) transport, ER membrane-lipid particle (r_3710)
   triglyceride (1-18:0, 2-18:1, 3-16:1) [endoplasmic reticulum membrane] <-> triglyceride (1-18:0, 2-18:1, 3-16:1) [lipid particle]

31. TAG (1-18:0, 2-18:1, 3-18:0) transport, ER membrane-lipid particle (r_3711)
   triglyceride (1-18:0, 2-18:1, 3-18:0) [endoplasmic reticulum membrane] <-> triglyceride (1-18:0, 2-18:1, 3-18:0) [lipid particle]

32. TAG (1-18:0, 2-18:1, 3-18:1) transport, ER membrane-lipid particle (r_3712)
   triglyceride (1-18:0, 2-18:1, 3-18:1) [endoplasmic reticulum membrane] <-> triglyceride (1-18:0, 2-18:1, 3-18:1) [lipid particle]

33. TAG (1-18:1, 2-18:1, 3-16:0) transport, ER membrane-lipid particle (r_3713)
   triglyceride (1-18:1, 2-18:1, 3-16:0) [endoplasmic reticulum membrane] <-> triglyceride (1-18:1, 2-18:1, 3-16:0) [lipid particle]

34. TAG (1-18:1, 2-18:1, 3-16:1) transport, ER membrane-lipid particle (r_3714)
   triglyceride (1-18:1, 2-18:1, 3-16:1) [endoplasmic reticulum membrane] <-> triglyceride (1-18:1, 2-18:1, 3-16:1) [lipid particle]

35. TAG (1-18:1, 2-18:1, 3-18:0) transport, ER membrane-lipid particle (r_3715)
   triglyceride (1-18:1, 2-18:1, 3-18:0) [endoplasmic reticulum membrane] <-> triglyceride (1-18:1, 2-18:1, 3-18:0) [lipid particle]

36. TAG (1-18:1, 2-18:1, 3-18:1) transport, ER membrane-lipid particle (r_3716)
   triglyceride (1-18:1, 2-18:1, 3-18:1) [endoplasmic reticulum membrane] <-> triglyceride (1-18:1, 2-18:1, 3-18:1) [lipid particle]

37. episterol transport, ER membrane-lipid particle (r_3717)
   episterol [endoplasmic reticulum membrane] <-> episterol [lipid particle]

38. fecosterol transport, ER membrane-lipid particle (r_3718)
   fecosterol [endoplasmic reticulum membrane] <-> fecosterol [lipid particle]

39. lanosterol transport, ER membrane-lipid particle (r_3719)
   lanosterol [endoplasmic reticulum membrane] <-> lanosterol [lipid particle]

40. zymosterol transport, ER membrane-lipid particle (r_3720)
   zymosterol [endoplasmic reticulum membrane] <-> zymosterol [lipid particle]

41. ergosteryl palmitoleate transport, ER membrane-lipid particle (r_3721)
   ergosteryl palmitoleate [endoplasmic reticulum membrane] <-> ergosteryl palmitoleate [lipid particle]

42. ergosteryl oleate transport, ER membrane-lipid particle (r_3722)
   ergosteryl oleate [endoplasmic reticulum membrane] <-> ergosteryl oleate [lipid particle]

43. episteryl palmitoleate transport, ER membrane-lipid particle (r_3723)
   episteryl palmitoleate [endoplasmic reticulum membrane] <-> episteryl palmitoleate [lipid particle]

44. episteryl oleate transport, ER membrane-lipid particle (r_3724)
   episteryl oleate [endoplasmic reticulum membrane] <-> episteryl oleate [lipid particle]

45. fecosteryl palmitoleate transport, ER membrane-lipid particle (r_3725)
   fecosteryl palmitoleate [endoplasmic reticulum membrane] <-> fecosteryl palmitoleate [lipid particle]

46. fecosteryl oleate transport, ER membrane-lipid particle (r_3726)
   fecosteryl oleate [endoplasmic reticulum membrane] <-> fecosteryl oleate [lipid particle]

47. lanosteryl palmitoleate transport, ER membrane-lipid particle (r_3727)
   lanosteryl palmitoleate [endoplasmic reticulum membrane] <-> lanosteryl palmitoleate [lipid particle]

48. lanosteryl oleate transport, ER membrane-lipid particle (r_3728)
   lanosteryl oleate [endoplasmic reticulum membrane] <-> lanosteryl oleate [lipid particle]

49. zymosteryl palmitoleate transport, ER membrane-lipid particle (r_3729)
   zymosteryl palmitoleate [endoplasmic reticulum membrane] <-> zymosteryl palmitoleate [lipid particle]

50. zymosteryl oleate transport, ER membrane-lipid particle (r_3730)
   zymosteryl oleate [endoplasmic reticulum membrane] <-> zymosteryl oleate [lipid particle]

51. phosphatidylcholine (1-16:0, 2-16:1) transport, ER membrane-lipid particle (r_3731)
   phosphatidylcholine (1-16:0, 2-16:1) [endoplasmic reticulum membrane] <-> phosphatidylcholine (1-16:0, 2-16:1) [lipid particle]

52. phosphatidylcholine (1-16:1, 2-16:1) transport, ER membrane-lipid particle (r_3732)
   phosphatidylcholine (1-16:1, 2-16:1) [endoplasmic reticulum membrane] <-> phosphatidylcholine (1-16:1, 2-16:1) [lipid particle]

53. phosphatidylcholine (1-18:0, 2-16:1) transport, ER membrane-lipid particle (r_3733)
   phosphatidylcholine (1-18:0, 2-16:1) [endoplasmic reticulum membrane] <-> phosphatidylcholine (1-18:0, 2-16:1) [lipid particle]

54. phosphatidylcholine (1-18:1, 2-16:1) transport, ER membrane-lipid particle (r_3734)
   phosphatidylcholine (1-18:1, 2-16:1) [endoplasmic reticulum membrane] <-> phosphatidylcholine (1-18:1, 2-16:1) [lipid particle]

55. phosphatidylcholine (1-16:0, 2-18:1) transport, ER membrane-lipid particle (r_3735)
   phosphatidylcholine (1-16:0, 2-18:1) [endoplasmic reticulum membrane] <-> phosphatidylcholine (1-16:0, 2-18:1) [lipid particle]

56. phosphatidylcholine (1-16:1, 2-18:1) transport, ER membrane-lipid particle (r_3736)
   phosphatidylcholine (1-16:1, 2-18:1) [endoplasmic reticulum membrane] <-> phosphatidylcholine (1-16:1, 2-18:1) [lipid particle]

57. phosphatidylcholine (1-18:0, 2-18:1) transport, ER membrane-lipid particle (r_3737)
   phosphatidylcholine (1-18:0, 2-18:1) [endoplasmic reticulum membrane] <-> phosphatidylcholine (1-18:0, 2-18:1) [lipid particle]

58. phosphatidylcholine (1-18:1, 2-18:1) transport, ER membrane-lipid particle (r_3738)
   phosphatidylcholine (1-18:1, 2-18:1) [endoplasmic reticulum membrane] <-> phosphatidylcholine (1-18:1, 2-18:1) [lipid particle]

59. phosphatidylethanolamine (1-16:0, 2-16:1) transport, ER membrane-lipid particle (r_3739)
   phosphatidylethanolamine (1-16:0, 2-16:1) [endoplasmic reticulum membrane] <-> phosphatidylethanolamine (1-16:0, 2-16:1) [lipid particle]

60. phosphatidylethanolamine (1-16:1, 2-16:1) transport, ER membrane-lipid particle (r_3740)
   phosphatidylethanolamine (1-16:1, 2-16:1) [endoplasmic reticulum membrane] <-> phosphatidylethanolamine (1-16:1, 2-16:1) [lipid particle]

61. phosphatidylethanolamine (1-18:0, 2-16:1) transport, ER membrane-lipid particle (r_3741)
   phosphatidylethanolamine (1-18:0, 2-16:1) [endoplasmic reticulum membrane] <-> phosphatidylethanolamine (1-18:0, 2-16:1) [lipid particle]

62. phosphatidylethanolamine (1-18:1, 2-16:1) transport, ER membrane-lipid particle (r_3742)
   phosphatidylethanolamine (1-18:1, 2-16:1) [endoplasmic reticulum membrane] <-> phosphatidylethanolamine (1-18:1, 2-16:1) [lipid particle]

63. phosphatidylethanolamine (1-16:0, 2-18:1) transport, ER membrane-lipid particle (r_3743)
   phosphatidylethanolamine (1-16:0, 2-18:1) [endoplasmic reticulum membrane] <-> phosphatidylethanolamine (1-16:0, 2-18:1) [lipid particle]

64. phosphatidylethanolamine (1-16:1, 2-18:1) transport, ER membrane-lipid particle (r_3744)
   phosphatidylethanolamine (1-16:1, 2-18:1) [endoplasmic reticulum membrane] <-> phosphatidylethanolamine (1-16:1, 2-18:1) [lipid particle]

65. phosphatidylethanolamine (1-18:0, 2-18:1) transport, ER membrane-lipid particle (r_3745)
   phosphatidylethanolamine (1-18:0, 2-18:1) [endoplasmic reticulum membrane] <-> phosphatidylethanolamine (1-18:0, 2-18:1) [lipid particle]

66. phosphatidylethanolamine (1-18:1, 2-18:1) transport, ER membrane-lipid particle (r_3746)
   phosphatidylethanolamine (1-18:1, 2-18:1) [endoplasmic reticulum membrane] <-> phosphatidylethanolamine (1-18:1, 2-18:1) [lipid particle]

67. 1-acylglycerophosphocholine (16:0) transport, ER membrane-lipid particle (r_3747)
   1-acylglycerophosphocholine (16:0) [endoplasmic reticulum membrane] <-> 1-acylglycerophosphocholine (16:0) [lipid particle]

68. 1-acylglycerophosphocholine (16:1) transport, ER membrane-lipid particle (r_3748)
   1-acylglycerophosphocholine (16:1) [endoplasmic reticulum membrane] <-> 1-acylglycerophosphocholine (16:1) [lipid particle]

69. 1-acylglycerophosphocholine (18:0) transport, ER membrane-lipid particle (r_3749)
   1-acylglycerophosphocholine (18:0) [endoplasmic reticulum membrane] <-> 1-acylglycerophosphocholine (18:0) [lipid particle]

70. 1-acylglycerophosphocholine (18:1) transport, ER membrane-lipid particle (r_3750)
   1-acylglycerophosphocholine (18:1) [endoplasmic reticulum membrane] <-> 1-acylglycerophosphocholine (18:1) [lipid particle]

71. 1-acylglycerophosphoethanolamine (16:0) transport, ER membrane-lipid particle (r_3751)
   1-acylglycerophosphoethanolamine (16:0) [endoplasmic reticulum membrane] <-> 1-acylglycerophosphoethanolamine (16:0) [lipid particle]

72. 1-acylglycerophosphoethanolamine (16:1) transport, ER membrane-lipid particle (r_3752)
   1-acylglycerophosphoethanolamine (16:1) [endoplasmic reticulum membrane] <-> 1-acylglycerophosphoethanolamine (16:1) [lipid particle]

73. 1-acylglycerophosphoethanolamine (18:0) transport, ER membrane-lipid particle (r_3753)
   1-acylglycerophosphoethanolamine (18:0) [endoplasmic reticulum membrane] <-> 1-acylglycerophosphoethanolamine (18:0) [lipid particle]

74. 1-acylglycerophosphoethanolamine (18:1) transport, ER membrane-lipid particle (r_3754)
   1-acylglycerophosphoethanolamine (18:1) [endoplasmic reticulum membrane] <-> 1-acylglycerophosphoethanolamine (18:1) [lipid particle]

75. phosphatidate (1-16:0, 2-18:1) transport, lipid particle-ER membrane (r_3755)
   phosphatidate (1-16:0, 2-18:1) [lipid particle] <-> phosphatidate (1-16:0, 2-18:1) [endoplasmic reticulum membrane]

76. phosphatidate (1-16:1, 2-18:1) transport, lipid particle-ER membrane (r_3756)
   phosphatidate (1-16:1, 2-18:1) [lipid particle] <-> phosphatidate (1-16:1, 2-18:1) [endoplasmic reticulum membrane]

77. phosphatidate (1-18:0, 2-18:1) transport, lipid particle-ER membrane (r_3757)
   phosphatidate (1-18:0, 2-18:1) [lipid particle] <-> phosphatidate (1-18:0, 2-18:1) [endoplasmic reticulum membrane]

78. phosphatidate (1-18:1, 2-18:1) transport, lipid particle-ER membrane (r_3758)
   phosphatidate (1-18:1, 2-18:1) [lipid particle] <-> phosphatidate (1-18:1, 2-18:1) [endoplasmic reticulum membrane]